gamma-glutamyl cycle in Arabidopsis thaliana
Subsystem of ARA (lmarmiesse/TIMViz), a genome-scale metabolic model of Arabidopsis thaliana. It holds 6 reactions and 10 genes.

- glutathione + Amino-Acids-20 -> cysteinylglycine + a 5-L-glutamyl-L-amino acid in the cytosol. RXN-6601 (EC 2.3.2.2), encoded by (GGT4) or (GGT3) or (GGT4) or (GGT1) or (GGT1) or (AOAT2) or (GGT1) or (AOAT2) or (AOAT2) or (GGT2) or (AOAT2) or (GGT1).
- H2O + cysteinylglycine -> L-cysteine + glycine in the cytosol. RXN-6622 (EC 3.4.13.18), no gene assigned.
- L-glutamate + L-cysteine + ATP -> H+ + ADP + L-γ-glutamylcysteine + pI in the cytosol. GLUTCYSLIG-RXN (EC 6.3.2.2), encoded by GQT-895 or GQT-894 or GSH1 or GQT-895 or GQT-894 or GSH1 or GQT-895 or GQT-894 or GSH1.
- L-γ-glutamylcysteine + ATP + glycine -> H+ + ADP + pI + glutathione in the cytosol. GLUTATHIONE-SYN-RXN (EC 6.3.2.3), encoded by GSH2 or GSH2.
- a 5-L-glutamyl-L-amino acid -> an L-2-amino-acid + 5-oxoproline in the cytosol. GAMMA-GLUTAMYLCYCLOTRANSFERASE-RXN (EC 2.3.2.4), no gene assigned.
- 2 H2O + ATP + 5-oxoproline -> H+ + ADP + L-glutamate + pI in the cytosol. 5-OXOPROLINASE-ATP-HYDROLYSING-RXN (EC 3.5.2.9), encoded by OXP1.

Genes: GGT4, GGT3, GGT1, AOAT2, GGT2, GSH2, OXP1, GQT-895, GQT-894, GSH1